997890.6 (emmamglass/PATHGENN): Primary bile acid biosynthesis
Organism: Bacteroides uniformis CL03T12C37
4 reactions and 2 genes.
The model file names no subsystems; reactions are grouped by the subsystem or pathway that their identifiers have in BiGG, VMH, KEGG or MetaCyc, so a group may be only a fragment of its pathway.
Gene identifiers with a prefix, such as bun:Bun01g_25460, appear to be sequence matches in KEGG and can belong to other species.

1. Glycochenodeoxycholate amidohydrolase, EC 3.5.1.24
   Glycochenodeoxycholate + H2O <=> Chenodiol + Glycine  (cytosol)
   Genes: bun:Bun01g_25460 or mmed:Mame_02196

2. Glycocholate amidohydrolase, EC 3.5.1.24
   Glycocholate + H2O <=> Cholate + Glycine  (cytosol)
   Genes: bun:Bun01g_25460 or mmed:Mame_02196

3. Taurocholate amidohydrolase, EC 3.5.1.24
   Taurocholate + H2O <=> Taurine + Cholate  (cytosol)
   Genes: bun:Bun01g_25460 or mmed:Mame_02196

4. chenodeoxycholoyltaurine amidohydrolase, EC 3.5.1.24, 3.5.1.74
   Taurochenodeoxycholate + H2O <=> Taurine + Chenodiol  (cytosol)
   Genes: bun:Bun01g_25460 or mmed:Mame_02196

Genes: bun:Bun01g_25460, mmed:Mame_02196